Fatty acid elongation in an organism or community that the file does not name
Subsystem of bin3.mdl (vicru93/Community-scale-metabolic-modelling-in-AD), a genome-scale metabolic model of an organism or community that the file does not name. It holds 6 reactions and 2 genes.
The model file names no subsystems; reactions are grouped by the subsystem or pathway that their identifiers have in BiGG, VMH, KEGG or MetaCyc, so a group may be only a fragment of its pathway.

- (S)-Hydroxydecanoyl-CoA ⇌ H2O + (2E)-Decenoyl-CoA in the cytosol. (S)-Hydroxydecanoyl-CoA hydro-lyase (EC 4.2.1.74, 4.2.1.17), encoded by bin3.fa_assembly.RAST.CDS.242 and bin3.fa_assembly.RAST.CDS.242_mRNA.
- (S)-3-Hydroxydodecanoyl-CoA ⇌ H2O + (2E)-Dodecenoyl-CoA in the cytosol. (S)-3-Hydroxydodecanoyl-CoA hydro-lyase (EC 4.2.1.74, 4.2.1.17), encoded by bin3.fa_assembly.RAST.CDS.242 and bin3.fa_assembly.RAST.CDS.242_mRNA.
- (S)-3-Hydroxyhexadecanoyl-CoA ⇌ H2O + (2E)-Hexadecenoyl-CoA in the cytosol. (S)-3-Hydroxyhexadecanoyl-CoA hydro-lyase (EC 4.2.1.74, 4.2.1.17), encoded by bin3.fa_assembly.RAST.CDS.242 and bin3.fa_assembly.RAST.CDS.242_mRNA.
- (S)-Hydroxyoctanoyl-CoA ⇌ H2O + (2E)-Octenoyl-CoA in the cytosol. (S)-Hydroxyoctanoyl-CoA hydro-lyase (EC 4.2.1.74, 4.2.1.17), encoded by bin3.fa_assembly.RAST.CDS.242 and bin3.fa_assembly.RAST.CDS.242_mRNA.
- (S)-3-Hydroxytetradecanoyl-CoA ⇌ H2O + (2E)-Tetradecenoyl-CoA in the cytosol. (S)-3-Hydroxytetradecanoyl-CoA hydro-lyase (EC 4.2.1.74, 4.2.1.17), encoded by bin3.fa_assembly.RAST.CDS.242 and bin3.fa_assembly.RAST.CDS.242_mRNA.
- (S)-Hydroxyhexanoyl-CoA ⇌ H2O + (2E)-Hexenoyl-CoA in the cytosol. (S)-Hydroxyhexanoyl-CoA hydro-lyase (EC 4.2.1.74, 4.2.1.17, 4.2.1.-), encoded by bin3.fa_assembly.RAST.CDS.242 and bin3.fa_assembly.RAST.CDS.242_mRNA.

Genes: bin3.fa_assembly.RAST.CDS.242, bin3.fa_assembly.RAST.CDS.242_mRNA